Teichoic acid biosynthesis - Mycobacterium tuberculosis 7199-99
KEGG pathway mtub00552
Organism: Mycobacterium tuberculosis 7199-99 (Prokaryotes > Bacteria > Actinomycetota > Mycobacterium)
Projected from a reference pathway through KEGG orthologs, so not all of it need apply to this organism.
Only part of this genome's gene assignments is listed here.
Class: Metabolism > Glycan biosynthesis and metabolism

Reactions
di-trans,poly-cis-Undecaprenyl diphosphate => di-trans,poly-cis-Undecaprenyl phosphate. di-trans,poly-cis-Undecaprenyl diphosphate + H2O <=> di-trans,poly-cis-Undecaprenyl phosphate + Orthophosphate (R05627, EC 3.6.1.27). Catalysed by undecaprenyl-diphosphatase: MT7199_2166.
UDP-N-acetyl-D-glucosamine + di-trans,poly-cis-Undecaprenyl phosphate => N-Acetyl-alpha-D-glucosaminyl-diphospho-ditrans,octacis-undecaprenol. UDP-N-acetyl-D-glucosamine + di-trans,poly-cis-Undecaprenyl phosphate <=> N-Acetyl-alpha-D-glucosaminyl-diphospho-ditrans,octacis-undecaprenol + UMP (R12859, EC 2.7.8.33). Catalysed by UDP-GlcNAc:undecaprenyl-phosphate/decaprenyl-phosphate GlcNAc-1-phosphate transferase: rfe (MT7199_1332).
